Metabolic pathways - Limimaricola variabilis (part 4 of 9)
KEGG pathway lvr01100
Organism: Limimaricola variabilis (Prokaryotes > Bacteria > Alphaproteobacteria > Limimaricola)
Genes are placed on KEGG's reference pathway by orthology. The organism may not use every step.

Cobalamin biosynthesis, anaerobic, uroporphyrinogen III => sirohydrochlorin => cobyrinate a,c-diamide (module M00924, partly present):
1) Uroporphyrinogen III <=> Precorrin 2. 2 S-Adenosyl-L-methionine + Uroporphyrinogen III <=> 2 S-Adenosyl-L-homocysteine + Precorrin 2 (R03194, EC 2.1.1.107). Catalysed by uroporphyrin-III C-methyltransferase / precorrin-2 dehydrogenase / sirohydrochlorin ferrochelatase: T8T21_00515; uroporphyrin-III C-methyltransferase: cobA (T8T21_05125).
2) Precorrin 2 <=> Sirohydrochlorin. Precorrin 2 + NAD+ <=> Sirohydrochlorin + NADH + H+ (R03947, EC 1.3.1.76). Catalysed by uroporphyrin-III C-methyltransferase / precorrin-2 dehydrogenase / sirohydrochlorin ferrochelatase: T8T21_00515.
3) Sirohydrochlorin <=> Cobalt-sirohydrochlorin. Sirohydrochlorin + Cobalt ion <=> Cobalt-sirohydrochlorin + 2 H+ (R05807, EC 4.99.1.3). Catalysed by sirohydrochlorin cobaltochelatase: T8T21_12050.
4) Cobalt-sirohydrochlorin <=> Cobalt-factor III. Cobalt-sirohydrochlorin + S-Adenosyl-L-methionine <=> Cobalt-factor III + S-Adenosyl-L-homocysteine (R05808, EC 2.1.1.151). Catalysed by precorrin-2/cobalt-factor-2 C20-methyltransferase: cobI (T8T21_12065).
5) Cobalt-factor III <=> Cobalt-precorrin 4. S-Adenosyl-L-methionine + Cobalt-factor III + Reduced acceptor <=> S-Adenosyl-L-homocysteine + Cobalt-precorrin 4 + Acceptor (R11580, EC 2.1.1.272). Catalysed by cobalt-precorrin 5A hydrolase / cobalt-factor III methyltransferase / precorrin-3B C17-methyltransferase: cobJ (T8T21_12070).
6) Cobalt-precorrin 4 <=> Cobalt-precorrin 5A. Cobalt-precorrin 4 + S-Adenosyl-L-methionine <=> Cobalt-precorrin 5A + S-Adenosyl-L-homocysteine (R05810, EC 2.1.1.271). Catalysed by precorrin-4/cobalt-precorrin-4 C11-methyltransferase: cobM (T8T21_12075).
7) Cobalt-precorrin 5A <=> Cobalt-precorrin 5B. Cobalt-precorrin 5A + H2O <=> Cobalt-precorrin 5B + Acetaldehyde (R07772, EC 3.7.1.12). Catalysed by cobalt-precorrin 5A hydrolase / cobalt-factor III methyltransferase / precorrin-3B C17-methyltransferase: cobJ.
8) Cobalt-precorrin 5B <=> Cobalt-precorrin 6. Cobalt-precorrin 5B + S-Adenosyl-L-methionine <=> Cobalt-precorrin 6 + S-Adenosyl-L-homocysteine (R07773, EC 2.1.1.195). Catalysed by cobalt-precorrin-5B (C1)-methyltransferase: T8T21_05120.
9) Cobalt-precorrin 6 <=> Cobalt-dihydro-precorrin 6. Cobalt-precorrin 6 + NADH + H+ <=> Cobalt-dihydro-precorrin 6 + NAD+ (R05812, EC 1.3.1.106). Catalysed by precorrin-6A/cobalt-precorrin-6A reductase: T8T21_05115.
10) Cobalt-dihydro-precorrin 6 <=> Cobalt-precorrin 7. Cobalt-dihydro-precorrin 6 + S-Adenosyl-L-methionine <=> Cobalt-precorrin 7 + S-Adenosyl-L-homocysteine + CO2 (R07774, EC 2.1.1.196). Catalysed by precorrin-6B C5,15-methyltransferase / cobalt-precorrin-6B C5,C15-methyltransferase: cbiE (T8T21_12060).
11) Cobalt-precorrin 7 <=> Cobalt-precorrin 8. Cobalt-precorrin 7 + S-Adenosyl-L-methionine <=> Cobalt-precorrin 8 + S-Adenosyl-L-homocysteine (R07775, EC 2.1.1.289). Catalysed by precorrin-6B C5,15-methyltransferase / cobalt-precorrin-6B C5,C15-methyltransferase: cbiE.
12) Cobalt-precorrin 8 <=> Cobyrinate (R05814, EC 5.4.99.60). Catalysed by precorrin-8X/cobalt-precorrin-8 methylmutase: T8T21_12055.
13) Cobyrinate <=> Cob(II)yrinate a,c diamide. Cobyrinate + 2 L-Glutamine + 2 ATP + 2 H2O <=> Cob(II)yrinate a,c diamide + 2 L-Glutamate + 2 ADP + 2 Orthophosphate (R05815, EC 6.3.5.11). Catalysed by cobyrinic acid a,c-diamide synthase: T8T21_05130.

Reductive pentose phosphate cycle (Calvin cycle) (module M00165, partly present):
1) CO2 + D-Ribulose 1,5-bisphosphate <=> 3-Phospho-D-glycerate. Reaction R00024. No gene is listed for this step.
2) 3-Phospho-D-glycerate <=> 3-Phospho-D-glyceroyl phosphate. Reaction R01512 (T8T21_02915), as in step 4 of module M00003.
3) 3-Phospho-D-glyceroyl phosphate <=> D-Glyceraldehyde 3-phosphate. Reaction R01061 (gap, T8T21_18640), as in step 5 of module M00003.
4) D-Glyceraldehyde 3-phosphate <=> Glycerone phosphate. Reaction R01015 (tpiA), as in step 6 of module M00003.
5) D-Glyceraldehyde 3-phosphate + Glycerone phosphate <=> D-Fructose 1,6-bisphosphate. Reaction R01068 (T8T21_16290, T8T21_02905), as in step 7 of module M00003.
6) D-Fructose 1,6-bisphosphate <=> D-Fructose 6-phosphate. Reaction R00762 (glpX), as in step 8 of module M00003.
7) D-Fructose 6-phosphate + D-Glyceraldehyde 3-phosphate <=> D-Erythrose 4-phosphate + D-Xylulose 5-phosphate. Reaction R01067 (tkt), as in step 8 of module M00004.
8) D-Erythrose 4-phosphate + Glycerone phosphate <=> Sedoheptulose 1,7-bisphosphate. Sedoheptulose 1,7-bisphosphate <=> Glycerone phosphate + D-Erythrose 4-phosphate (R01829, EC 4.1.2.13). Catalysed by fructose-bisphosphate aldolase, class II: T8T21_16290; fructose-bisphosphate aldolase, class I: T8T21_02905.
9) From the product of step 7: D-Erythrose 4-phosphate + D-Fructose 6-phosphate <=> Sedoheptulose 7-phosphate + D-Glyceraldehyde 3-phosphate. Reaction R08575 (fsa), as in step 7 of module M00004.
10) From the product of step 8: Sedoheptulose 1,7-bisphosphate <=> Sedoheptulose 7-phosphate. Sedoheptulose 1,7-bisphosphate + H2O <=> Sedoheptulose 7-phosphate + Orthophosphate (R01845, EC 3.1.3.11, 3.1.3.37). Catalysed by fructose-1,6-bisphosphatase II / sedoheptulose-1,7-bisphosphatase: glpX.
11) Sedoheptulose 7-phosphate + D-Glyceraldehyde 3-phosphate <=> D-Ribose 5-phosphate + D-Xylulose 5-phosphate. Reaction R01641 (tkt), as in step 6 of module M00004.
12) D-Ribose 5-phosphate <=> D-Ribulose 5-phosphate. Reaction R01056 (rpiA), as in step 5 of module M00004.
13) From the product of step 11: D-Xylulose 5-phosphate <=> D-Ribulose 5-phosphate. Reaction R01529 (rpe), as in step 4 of module M00004.
14) D-Ribulose 5-phosphate <=> D-Ribulose 1,5-bisphosphate. Reaction R01523. No gene is listed for this step.

Heme biosynthesis, plants and bacteria, glutamate => heme (module M00121, partly present):
1) L-Glutamate <=> L-Glutamyl-tRNA(Glu). tRNA(Glu) + L-Glutamate + ATP <=> L-Glutamyl-tRNA(Glu) + Diphosphate + AMP (R05578, EC 6.1.1.17). Catalysed by glutamyl-tRNA synthetase: gltX (T8T21_01235), gltX (T8T21_15305).
2) L-Glutamyl-tRNA(Glu) <=> (S)-4-Amino-5-oxopentanoate. Reaction R04109. No gene is listed for this step.
3) (S)-4-Amino-5-oxopentanoate <=> 5-Aminolevulinate. Reaction R02272. No gene is listed for this step.
4) 5-Aminolevulinate <=> Porphobilinogen. 2 5-Aminolevulinate <=> Porphobilinogen + 2 H2O (R00036, EC 4.2.1.24). Catalysed by porphobilinogen synthase: hemB (T8T21_04365).
5) Porphobilinogen <=> Hydroxymethylbilane. 4 Porphobilinogen + H2O <=> Hydroxymethylbilane + 4 Ammonia (R00084, EC 2.5.1.61). Catalysed by hydroxymethylbilane synthase: hemC (T8T21_13495).
6) Hydroxymethylbilane <=> Uroporphyrinogen III. Hydroxymethylbilane <=> Uroporphyrinogen III + H2O (R03165, EC 4.2.1.75). Catalysed by uroporphyrinogen-III synthase: T8T21_11120.
7) Uroporphyrinogen III <=> Coproporphyrinogen III. Uroporphyrinogen III <=> Coproporphyrinogen III + 4 CO2 (R03197, EC 4.1.1.37). Catalysed by uroporphyrinogen decarboxylase: hemE (T8T21_13490).
8) Coproporphyrinogen III <=> Protoporphyrinogen IX. Coproporphyrinogen III + Oxygen <=> Protoporphyrinogen IX + 2 CO2 + 2 H2O (R03220, EC 1.3.3.3). Catalysed by coproporphyrinogen III oxidase: hemF (T8T21_13480). Alternatively: Coproporphyrinogen III + 2 S-Adenosyl-L-methionine <=> Protoporphyrinogen IX + 2 CO2 + 2 L-Methionine + 2 5'-Deoxyadenosine (R06895, EC 1.3.98.3). Catalysed by oxygen-independent coproporphyrinogen III oxidase: hemN (T8T21_17550).
9) Protoporphyrinogen IX <=> Protoporphyrin. Protoporphyrinogen IX + 3 Quinone <=> Protoporphyrin + 3 Hydroquinone (R09489, EC 1.3.5.3). Catalysed by menaquinone-dependent protoporphyrinogen oxidase: T8T21_17505. Alternatively: Protoporphyrinogen IX + 3 Acceptor <=> Protoporphyrin + 3 Reduced acceptor (R12605, EC 1.3.99.-). Catalysed by protoporphyrinogen IX oxidase: T8T21_02230, hemJ (T8T21_11320), T8T21_17225.
10) Protoporphyrin <=> Heme. Protoporphyrin + Fe2+ <=> Heme + 2 H+ (R00310, EC 4.98.1.1). Catalysed by protoporphyrin/coproporphyrin ferrochelatase: hemH (T8T21_11015).

Tetrahydrofolate biosynthesis, GTP => THF (module M00126, partly present):
1) GTP <=> Formamidopyrimidine nucleoside triphosphate. Reaction R00428 (folE2), as in step 1 of module M00988.
2) Formamidopyrimidine nucleoside triphosphate <=> 2,5-Diaminopyrimidine nucleoside triphosphate. Reaction R05046 (folE2), as in step 2 of module M00988.
3) 2,5-Diaminopyrimidine nucleoside triphosphate <=> 2,5-Diamino-6-(5'-triphosphoryl-3',4'-trihydroxy-2'-oxopentyl)-amino-4-oxopyrimidine. Reaction R05048 (folE2), as in step 3 of module M00988.
4) 2,5-Diamino-6-(5'-triphosphoryl-3',4'-trihydroxy-2'-oxopentyl)-amino-4-oxopyrimidine <=> 7,8-Dihydroneopterin 3'-triphosphate. Reaction R04639 (folE2), as in step 4 of module M00988.
5) 7,8-Dihydroneopterin 3'-triphosphate <=> Dihydroneopterin phosphate. Reaction R04638. No gene is listed for this step.
6) Dihydroneopterin phosphate <=> 7,8-Dihydroneopterin. Reaction R04621. No gene is listed for this step.
7) 7,8-Dihydroneopterin <=> 6-(Hydroxymethyl)-7,8-dihydropterin. 7,8-Dihydroneopterin <=> Glycolaldehyde + 6-(Hydroxymethyl)-7,8-dihydropterin (R03504, EC 4.1.2.25). Catalysed by 7,8-dihydroneopterin aldolase/epimerase/oxygenase: T8T21_07480.
8) 6-(Hydroxymethyl)-7,8-dihydropterin <=> 6-Hydroxymethyl-7,8-dihydropterin diphosphate. ATP + 6-(Hydroxymethyl)-7,8-dihydropterin <=> AMP + 6-Hydroxymethyl-7,8-dihydropterin diphosphate (R03503, EC 2.7.6.3). Catalysed by 2-amino-4-hydroxy-6-hydroxymethyldihydropteridine diphosphokinase: folK (T8T21_11940).
9) From the product of step 7: 6-(Hydroxymethyl)-7,8-dihydropterin <=> Dihydropteroate. 6-(Hydroxymethyl)-7,8-dihydropterin + 4-Aminobenzoate <=> Dihydropteroate + H2O (R03066, EC 2.5.1.15). Catalysed by dihydropteroate synthase: folP (T8T21_07475).
10) From the product of step 8: 6-Hydroxymethyl-7,8-dihydropterin diphosphate <=> Dihydropteroate. 6-Hydroxymethyl-7,8-dihydropterin diphosphate + 4-Aminobenzoate <=> Diphosphate + Dihydropteroate (R03067, EC 2.5.1.15). Catalysed by dihydropteroate synthase: folP.
11) Dihydropteroate <=> Dihydrofolate. ATP + Dihydropteroate + L-Glutamate <=> ADP + Orthophosphate + Dihydrofolate (R02237, EC 6.3.2.12, 6.3.2.17). Catalysed by dihydrofolate synthase / folylpolyglutamate synthase: T8T21_10400.
12) Dihydrofolate <=> Tetrahydrofolate. Reaction R00936 or R00939. No gene is listed for this step.

Histidine biosynthesis, PRPP => histidine (module M00026, partly present):
1) 5-Phospho-alpha-D-ribose 1-diphosphate <=> 1-(5-Phospho-D-ribosyl)-ATP. 1-(5-Phospho-D-ribosyl)-ATP + Diphosphate <=> ATP + 5-Phospho-alpha-D-ribose 1-diphosphate (R01071, EC 2.4.2.17). Catalysed by ATP phosphoribosyltransferase: hisG (T8T21_09105); ATP phosphoribosyltransferase regulatory subunit: T8T21_09110.
2) 1-(5-Phospho-D-ribosyl)-ATP <=> Phosphoribosyl-AMP. 1-(5-Phospho-D-ribosyl)-ATP + H2O <=> Phosphoribosyl-AMP + Diphosphate (R04035, EC 3.6.1.31). Catalysed by phosphoribosyl-ATP pyrophosphohydrolase: T8T21_07960.
3) Phosphoribosyl-AMP <=> 5-(5-Phospho-D-ribosylaminoformimino)-1-(5-phosphoribosyl)-imidazole-4-carboxamide. Phosphoribosyl-AMP + H2O <=> 5-(5-Phospho-D-ribosylaminoformimino)-1-(5-phosphoribosyl)-imidazole-4-carboxamide (R04037, EC 3.5.4.19). Catalysed by phosphoribosyl-AMP cyclohydrolase: hisI (T8T21_04545).
4) 5-(5-Phospho-D-ribosylaminoformimino)-1-(5-phosphoribosyl)-imidazole-4-carboxamide <=> N-(5'-Phospho-D-1'-ribulosylformimino)-5-amino-1-(5''-phospho-D-ribosyl)-4-imidazolecarboxamide (R04640, EC 5.3.1.16). Catalysed by phosphoribosylformimino-5-aminoimidazole carboxamide ribotide isomerase: hisA (T8T21_07945).
5) N-(5'-Phospho-D-1'-ribulosylformimino)-5-amino-1-(5''-phospho-D-ribosyl)-4-imidazolecarboxamide <=> D-erythro-1-(Imidazol-4-yl)glycerol 3-phosphate. N-(5'-Phospho-D-1'-ribulosylformimino)-5-amino-1-(5''-phospho-D-ribosyl)-4-imidazolecarboxamide + L-Glutamine <=> D-erythro-1-(Imidazol-4-yl)glycerol 3-phosphate + 1-(5'-Phosphoribosyl)-5-amino-4-imidazolecarboxamide + L-Glutamate (R04558, EC 4.3.2.10). Catalysed by imidazole glycerol-phosphate synthase subunit HisF: hisF (T8T21_07955), T8T21_17165; imidazole glycerol-phosphate synthase subunit HisH: hisH (T8T21_07930), hisH (T8T21_17160).
6) D-erythro-1-(Imidazol-4-yl)glycerol 3-phosphate <=> 3-(Imidazol-4-yl)-2-oxopropyl phosphate. D-erythro-1-(Imidazol-4-yl)glycerol 3-phosphate <=> 3-(Imidazol-4-yl)-2-oxopropyl phosphate + H2O (R03457, EC 4.2.1.19). Catalysed by imidazoleglycerol-phosphate dehydratase: hisB (T8T21_07925).
7) 3-(Imidazol-4-yl)-2-oxopropyl phosphate <=> L-Histidinol phosphate. L-Histidinol phosphate + 2-Oxoglutarate <=> 3-(Imidazol-4-yl)-2-oxopropyl phosphate + L-Glutamate (R03243, EC 2.6.1.9). Catalysed by histidinol-phosphate aminotransferase: T8T21_07640, hisC.
8) L-Histidinol phosphate <=> L-Histidinol. Reaction R03013. No gene is listed for this step.
9) L-Histidinol <=> L-Histidinal. L-Histidinol + NAD+ <=> L-Histidinal + NADH + H+ (R03012, EC 1.1.1.23). Catalysed by histidinol dehydrogenase: hisD (T8T21_14605).
10) L-Histidinal <=> L-Histidine. L-Histidinal + H2O + NAD+ <=> L-Histidine + NADH + H+ (R01163, EC 1.1.1.23). Catalysed by histidinol dehydrogenase: hisD.

KDO2-lipid A biosynthesis, Raetz pathway, LpxL-LpxM type (module M00060, partly present):
1) UDP-N-acetyl-alpha-D-glucosamine <=> UDP-3-O-(3-hydroxytetradecanoyl)-N-acetylglucosamine. (3R)-3-Hydroxytetradecanoyl-[acyl-carrier protein] + UDP-N-acetyl-alpha-D-glucosamine <=> Acyl-carrier protein + UDP-3-O-(3-hydroxytetradecanoyl)-N-acetylglucosamine (R04567, EC 2.3.1.129). Catalysed by UDP-N-acetylglucosamine acyltransferase: lpxA (T8T21_04595).
2) UDP-3-O-(3-hydroxytetradecanoyl)-N-acetylglucosamine <=> UDP-3-O-(3-hydroxytetradecanoyl)-D-glucosamine. UDP-3-O-(3-hydroxytetradecanoyl)-N-acetylglucosamine + H2O <=> UDP-3-O-(3-hydroxytetradecanoyl)-D-glucosamine + Acetate (R04587, EC 3.5.1.108). Catalysed by UDP-3-O-[3-hydroxymyristoyl] N-acetylglucosamine deacetylase: lpxC (T8T21_06640).
3) UDP-3-O-(3-hydroxytetradecanoyl)-D-glucosamine <=> UDP-2,3-bis(3-hydroxytetradecanoyl)glucosamine. UDP-3-O-(3-hydroxytetradecanoyl)-D-glucosamine + (3R)-3-Hydroxytetradecanoyl-[acyl-carrier protein] <=> UDP-2,3-bis(3-hydroxytetradecanoyl)glucosamine + Acyl-carrier protein (R04550, EC 2.3.1.191). Catalysed by UDP-3-O-[3-hydroxymyristoyl] glucosamine N-acyltransferase: T8T21_05215.
4) UDP-2,3-bis(3-hydroxytetradecanoyl)glucosamine <=> Lipid X. UDP-2,3-bis(3-hydroxytetradecanoyl)glucosamine + H2O <=> UMP + Lipid X (R04549, EC 3.6.1.54). Catalysed by UDP-2,3-diacylglucosamine hydrolase: lpxI (T8T21_04590).
5) UDP-2,3-bis(3-hydroxytetradecanoyl)glucosamine + Lipid X <=> Lipid A disaccharide. UDP-2,3-bis(3-hydroxytetradecanoyl)glucosamine + Lipid X <=> UDP + Lipid A disaccharide (R04606, EC 2.4.1.182). Catalysed by lipid-A-disaccharide synthase: lpxB (T8T21_04585).
6) Lipid A disaccharide <=> 2,3,2'3'-Tetrakis(3-hydroxytetradecanoyl)-D-glucosaminyl-1,6-beta-D-glucosamine 1,4'-bisphosphate. ATP + Lipid A disaccharide <=> ADP + 2,3,2'3'-Tetrakis(3-hydroxytetradecanoyl)-D-glucosaminyl-1,6-beta-D-glucosamine 1,4'-bisphosphate (R04657, EC 2.7.1.130). Catalysed by tetraacyldisaccharide 4'-kinase: lpxK (T8T21_10505).
7) 2,3,2'3'-Tetrakis(3-hydroxytetradecanoyl)-D-glucosaminyl-1,6-beta-D-glucosamine 1,4'-bisphosphate <=> 3-Deoxy-D-manno-octulosonyl-lipid IV(A). 2,3,2'3'-Tetrakis(3-hydroxytetradecanoyl)-D-glucosaminyl-1,6-beta-D-glucosamine 1,4'-bisphosphate + CMP-3-deoxy-D-manno-octulosonate <=> 3-Deoxy-D-manno-octulosonyl-lipid IV(A) + CMP (R04658, EC 2.4.99.12). Catalysed by 3-deoxy-D-manno-octulosonic-acid transferase: T8T21_06430, T8T21_10500.
8) 3-Deoxy-D-manno-octulosonyl-lipid IV(A) <=> KDO2-lipid IVA. 3-Deoxy-D-manno-octulosonyl-lipid IV(A) + CMP-3-deoxy-D-manno-octulosonate <=> KDO2-lipid IVA + CMP (R05074, EC 2.4.99.13). Catalysed by 3-deoxy-D-manno-octulosonic-acid transferase: T8T21_06430, T8T21_10500.
9) KDO2-lipid IVA <=> Lauroyl-KDO2-lipid IV(A). Dodecanoyl-[acyl-carrier protein] + KDO2-lipid IVA <=> Lauroyl-KDO2-lipid IV(A) + Acyl-carrier protein (R05146, EC 2.3.1.241). Catalysed by Kdo2-lipid IVA lauroyltransferase/acyltransferase: T8T21_05290.
10) Lauroyl-KDO2-lipid IV(A) <=> KDO2-lipid A. Reaction R05075. No gene is listed for this step.

Cobalamin biosynthesis, cobyrinate a,c-diamide => cobalamin (module M00122, partly present):
1) Cob(II)yrinate a,c diamide <=> Adenosyl cobyrinate a,c diamide. 2 ATP + 2 Cob(II)yrinate a,c diamide + [Reduced NADPH---hemoprotein reductase] <=> 2 Triphosphate + 2 Adenosyl cobyrinate a,c diamide + [Oxidized NADPH---hemoprotein reductase] (R12184, EC 2.5.1.17). Catalysed by cob(I)alamin adenosyltransferase: T8T21_12255; cob(I)alamin adenosyltransferase: cobO (T8T21_10215).
2) Adenosyl cobyrinate a,c diamide <=> Adenosyl cobyrinate hexaamide. Adenosyl cobyrinate a,c diamide + 4 L-Glutamine + 4 ATP + 4 H2O <=> Adenosyl cobyrinate hexaamide + 4 L-Glutamate + 4 Orthophosphate + 4 ADP (R05225, EC 6.3.5.10). Catalysed by adenosylcobyric acid synthase: T8T21_06860.
3) Adenosyl cobyrinate hexaamide <=> Adenosyl cobinamide. ATP + Adenosyl cobyrinate hexaamide + (R)-1-Aminopropan-2-ol <=> ADP + Orthophosphate + Adenosyl cobinamide (R07302, EC 6.3.1.10). Catalysed by cobalamin biosynthesis protein CobC: T8T21_10140; adenosylcobinamide-phosphate synthase: cbiB (T8T21_10145).
4) Adenosyl cobinamide <=> Adenosyl cobinamide phosphate. Adenosyl cobinamide + ATP <=> Adenosyl cobinamide phosphate + ADP (R05221, EC 2.7.1.156). Catalysed by adenosylcobinamide kinase / adenosylcobinamide-phosphate guanylyltransferase: cobU (T8T21_09255). Alternatively: Adenosyl cobinamide + GTP <=> Adenosyl cobinamide phosphate + GDP (R06558, EC 2.7.1.156). Catalysed by adenosylcobinamide kinase / adenosylcobinamide-phosphate guanylyltransferase: cobU.
* Alternative to steps 3-4: Adenosyl cobyrinate hexaamide <=> Adenosyl cobinamide phosphate. Adenosyl cobyrinate hexaamide + D-1-Aminopropan-2-ol O-phosphate + ATP <=> Adenosyl cobinamide phosphate + ADP + Orthophosphate (R06529, EC 6.3.1.10). Catalysed by cobalamin biosynthesis protein CobC: T8T21_10140; adenosylcobinamide-phosphate synthase: cbiB.
5) Adenosyl cobinamide phosphate <=> Adenosine-GDP-cobinamide. Adenosyl cobinamide phosphate + GTP <=> Adenosine-GDP-cobinamide + Diphosphate (R05222, EC 2.7.7.62). Catalysed by adenosylcobinamide kinase / adenosylcobinamide-phosphate guanylyltransferase: cobU.
6) New starting compound: Dimethylbenzimidazole <=> N1-(5-Phospho-alpha-D-ribosyl)-5,6-dimethylbenzimidazole. Nicotinate D-ribonucleotide + Dimethylbenzimidazole <=> Nicotinate + N1-(5-Phospho-alpha-D-ribosyl)-5,6-dimethylbenzimidazole + H+ (R04148, EC 2.4.2.21). Catalysed by nicotinate-nucleotide--dimethylbenzimidazole phosphoribosyltransferase: cobT (T8T21_08010).
7) N1-(5-Phospho-alpha-D-ribosyl)-5,6-dimethylbenzimidazole <=> alpha-Ribazole. Reaction R04594. No gene is listed for this step.
8) Adenosine-GDP-cobinamide + alpha-Ribazole <=> Cobamide coenzyme. Cobamide coenzyme + GMP <=> Adenosine-GDP-cobinamide + alpha-Ribazole (R05223, EC 2.7.8.26). Catalysed by adenosylcobinamide-GDP ribazoletransferase: T8T21_08015.

Photorespiration (module M00532, partly present):
1) D-Ribulose 1,5-bisphosphate <=> 2-Phosphoglycolate + 3-Phospho-D-glycerate. Reaction R03140. No gene is listed for this step.
2) 2-Phosphoglycolate <=> Glycolate. 2-Phosphoglycolate + H2O <=> Glycolate + Orthophosphate (R01334, EC 3.1.3.18). Catalysed by phosphoglycolate phosphatase: T8T21_06405, T8T21_07795, T8T21_08225, T8T21_12560.
3) Glycolate + Oxygen <=> Glyoxylate + Hydrogen peroxide (R00475, EC 1.1.3.15). Catalysed by glycolate dehydrogenase FAD-linked subunit: T8T21_09645; glycolate dehydrogenase FAD-binding subunit: T8T21_09650; glycolate dehydrogenase iron-sulfur subunit: glcF (T8T21_09655).
4) Hydrogen peroxide => Oxygen. 2 Hydrogen peroxide <=> Oxygen + 2 H2O (R00009, EC 1.11.1.6). Catalysed by catalase: T8T21_03625.
5) From the product of step 3: Glyoxylate + L-Glutamate <=> 2-Oxoglutarate + Glycine. Glycine + 2-Oxoglutarate <=> Glyoxylate + L-Glutamate (R00372, EC 2.6.1.44). Catalysed by alanine-glyoxylate transaminase / serine-glyoxylate transaminase / serine-pyruvate transaminase: T8T21_06820, T8T21_15970, T8T21_18620.
* Alternative to step 5: Glyoxylate <=> Glycine. L-Alanine + Glyoxylate <=> Pyruvate + Glycine (R00369, EC 2.6.1.44). Catalysed by alanine-glyoxylate transaminase / serine-glyoxylate transaminase / serine-pyruvate transaminase: T8T21_06820, T8T21_15970, T8T21_18620.
6) Glycine <=> L-Serine. Reaction R00945 (glyA), as in step 1 of module M00140.
7) L-Serine + Glyoxylate <=> Hydroxypyruvate + Glycine (R00588, EC 2.6.1.45). Catalysed by alanine-glyoxylate transaminase / serine-glyoxylate transaminase / serine-pyruvate transaminase: T8T21_06820, T8T21_15970, T8T21_18620.
8) Hydroxypyruvate <=> D-Glycerate. D-Glycerate + NAD+ <=> Hydroxypyruvate + NADH + H+ (R01388, EC 1.1.1.81). Catalysed by glyoxylate/hydroxypyruvate reductase: T8T21_15230. Alternatively: D-Glycerate + NADP+ <=> Hydroxypyruvate + NADPH + H+ (R01392, EC 1.1.1.79, 1.1.1.81). Catalysed by glyoxylate/hydroxypyruvate reductase: T8T21_15230.
9) D-Glycerate <=> 3-Phospho-D-glycerate. Reaction R01514. No gene is listed for this step.
10) From the product of step 7: Glycine <=> Ammonia. Reaction R01221 (gcvP, lpdA, gcvT, gcvH), as in step 4 of module M00621.

Cobalamin biosynthesis, aerobic, uroporphyrinogen III => precorrin 2 => cobyrinate a,c-diamide (module M00925, partly present):
1) Uroporphyrinogen III <=> Precorrin 2. Reaction R03194 (T8T21_00515, cobA), as in step 1 of module M00924.
2) Precorrin 2 <=> Precorrin 3A. S-Adenosyl-L-methionine + Precorrin 2 <=> S-Adenosyl-L-homocysteine + Precorrin 3A + H+ (R03948, EC 2.1.1.130). Catalysed by precorrin-2/cobalt-factor-2 C20-methyltransferase: cobI.
3) Precorrin 3A <=> Precorrin 3B. Reaction R05217. No gene is listed for this step.
4) Precorrin 3B <=> Precorrin 4. S-Adenosyl-L-methionine + Precorrin 3B <=> S-Adenosyl-L-homocysteine + Precorrin 4 (R05180, EC 2.1.1.131). Catalysed by cobalt-precorrin 5A hydrolase / cobalt-factor III methyltransferase / precorrin-3B C17-methyltransferase: cobJ.
5) Precorrin 4 <=> Precorrin 5. S-Adenosyl-L-methionine + Precorrin 4 <=> S-Adenosyl-L-homocysteine + Precorrin 5 (R05181, EC 2.1.1.133). Catalysed by precorrin-4/cobalt-precorrin-4 C11-methyltransferase: cobM.
6) Precorrin 5 <=> Precorrin 6X. Reaction R05219. No gene is listed for this step.
7) Precorrin 6X <=> Precorrin 6Y. Precorrin 6Y + NADP+ <=> Precorrin 6X + NADPH + H+ (R05150, EC 1.3.1.54). Catalysed by precorrin-6A/cobalt-precorrin-6A reductase: T8T21_05115.
8) Precorrin 6Y <=> Precorrin 8X. 2 S-Adenosyl-L-methionine + Precorrin 6Y <=> 2 S-Adenosyl-L-homocysteine + Precorrin 8X + CO2 (R05149, EC 2.1.1.132). Catalysed by precorrin-6B C5,15-methyltransferase / cobalt-precorrin-6B C5,C15-methyltransferase: cbiE.
9) Precorrin 8X <=> Hydrogenobyrinate (R05177, EC 5.4.99.61). Catalysed by precorrin-8X/cobalt-precorrin-8 methylmutase: T8T21_12055.
10) Hydrogenobyrinate <=> Hydrogenobyrinate a,c diamide. Hydrogenobyrinate + 2 L-Glutamine + 2 ATP + 2 H2O <=> Hydrogenobyrinate a,c diamide + 2 Orthophosphate + 2 L-Glutamate + 2 ADP (R05224, EC 6.3.5.9). Catalysed by cobyrinic acid a,c-diamide synthase: T8T21_05130.
11) Hydrogenobyrinate a,c diamide <=> Cob(II)yrinate a,c diamide. Hydrogenobyrinate a,c diamide + Cobalt ion + ATP + H2O <=> Cob(II)yrinate a,c diamide + Orthophosphate + ADP + H+ (R05227, EC 6.6.1.2). Catalysed by cobaltochelatase CobN: cobN (T8T21_10195); cobaltochelatase CobS: cobS (T8T21_06600); cobaltochelatase CobT: cobT (T8T21_06610).

Riboflavin biosynthesis, plants and bacteria, GTP => riboflavin/FMN/FAD (module M00125, partly present):
1) GTP <=> 2,5-Diamino-6-(5-phospho-D-ribosylamino)pyrimidin-4(3H)-one. GTP + 4 H2O <=> Formate + 2,5-Diamino-6-(5-phospho-D-ribosylamino)pyrimidin-4(3H)-one + 2 Orthophosphate (R00425, EC 3.5.4.25). Catalysed by GTP cyclohydrolase II: ribA (T8T21_12115); 3,4-dihydroxy 2-butanone 4-phosphate synthase / GTP cyclohydrolase II: ribB (T8T21_08770).
2) 2,5-Diamino-6-(5-phospho-D-ribosylamino)pyrimidin-4(3H)-one <=> 5-Amino-6-(5'-phosphoribosylamino)uracil. 2,5-Diamino-6-(5-phospho-D-ribosylamino)pyrimidin-4(3H)-one + H2O <=> 5-Amino-6-(5'-phosphoribosylamino)uracil + Ammonia (R03459, EC 3.5.4.26). Catalysed by diaminohydroxyphosphoribosylaminopyrimidine deaminase / 5-amino-6-(5-phosphoribosylamino)uracil reductase: ribD (T8T21_08100).
3) 5-Amino-6-(5'-phosphoribosylamino)uracil <=> 5-Amino-6-(5'-phospho-D-ribitylamino)uracil. 5-Amino-6-(5'-phospho-D-ribitylamino)uracil + NADP+ <=> 5-Amino-6-(5'-phosphoribosylamino)uracil + NADPH + H+ (R03458, EC 1.1.1.193). Catalysed by diaminohydroxyphosphoribosylaminopyrimidine deaminase / 5-amino-6-(5-phosphoribosylamino)uracil reductase: ribD.
4) 5-Amino-6-(5'-phospho-D-ribitylamino)uracil <=> 5-Amino-6-(1-D-ribitylamino)uracil. Reaction R07280. No gene is listed for this step.
5) New starting compound: D-Ribulose 5-phosphate <=> L-3,4-Dihydroxybutan-2-one 4-phosphate. D-Ribulose 5-phosphate <=> L-3,4-Dihydroxybutan-2-one 4-phosphate + Formate (R07281, EC 4.1.99.12). Catalysed by 3,4-dihydroxy 2-butanone 4-phosphate synthase / GTP cyclohydrolase II: ribB.
6) 5-Amino-6-(1-D-ribitylamino)uracil + L-3,4-Dihydroxybutan-2-one 4-phosphate <=> 6,7-Dimethyl-8-(D-ribityl)lumazine. 5-Amino-6-(1-D-ribitylamino)uracil + L-3,4-Dihydroxybutan-2-one 4-phosphate <=> 6,7-Dimethyl-8-(D-ribityl)lumazine + 2 H2O + Orthophosphate (R04457, EC 2.5.1.78). Catalysed by 6,7-dimethyl-8-ribityllumazine synthase: T8T21_08765.
7) 6,7-Dimethyl-8-(D-ribityl)lumazine <=> Riboflavin. 2 6,7-Dimethyl-8-(D-ribityl)lumazine <=> Riboflavin + 5-Amino-6-(1-D-ribitylamino)uracil (R00066, EC 2.5.1.9). Catalysed by riboflavin synthase: T8T21_08075.
8) Riboflavin <=> FMN. ATP + Riboflavin <=> ADP + FMN (R00549, EC 2.7.1.26). Catalysed by riboflavin kinase / FMN adenylyltransferase: T8T21_13790.
9) FMN <=> FAD. ATP + FMN <=> Diphosphate + FAD (R00161, EC 2.7.7.2). Catalysed by riboflavin kinase / FMN adenylyltransferase: T8T21_13790.

Deoxyribonucleotide biosynthesis, ADP/GDP/CDP/UDP => dATP/dGTP/dCTP/dUTP (module M00053, partly present):
1) ADP <=> dADP. dADP + Thioredoxin disulfide + H2O <=> Thioredoxin + ADP (R02017, EC 1.17.4.1). Catalysed by ribonucleoside-diphosphate reductase alpha chain: T8T21_09095.
2) dADP <=> dATP. ATP + dADP <=> ADP + dATP (R01137, EC 2.7.4.6). Catalysed by nucleoside-diphosphate kinase: ndk.
3) New starting compound: GDP <=> dGDP. dGDP + Thioredoxin disulfide + H2O <=> GDP + Thioredoxin (R02019, EC 1.17.4.1). Catalysed by ribonucleoside-diphosphate reductase alpha chain: T8T21_09095.
4) dGDP <=> dGTP. ATP + dGDP <=> ADP + dGTP (R01857, EC 2.7.4.6). Catalysed by nucleoside-diphosphate kinase: ndk.
5) New starting compound: CDP <=> dCDP. dCDP + Thioredoxin disulfide + H2O <=> Thioredoxin + CDP (R02024, EC 1.17.4.1). Catalysed by ribonucleoside-diphosphate reductase alpha chain: T8T21_09095.
6) dCDP <=> dCTP. ATP + dCDP <=> ADP + dCTP (R02326, EC 2.7.4.6). Catalysed by nucleoside-diphosphate kinase: ndk.
7) New starting compound: UDP <=> dUDP. dUDP + Thioredoxin disulfide + H2O <=> Thioredoxin + UDP (R02018, EC 1.17.4.1). Catalysed by ribonucleoside-diphosphate reductase alpha chain: T8T21_09095.
8) dUDP <=> dUTP. ATP + dUDP <=> ADP + dUTP (R02331, EC 2.7.4.6). Catalysed by nucleoside-diphosphate kinase: ndk.

Phenylacetate degradation, phenylaxetate => acetyl-CoA/succinyl-CoA (module M00878, partly present):
1) Phenylacetic acid <=> Phenylacetyl-CoA. ATP + Phenylacetic acid + CoA <=> AMP + Diphosphate + Phenylacetyl-CoA (R02539, EC 6.2.1.30). Catalysed by phenylacetate-CoA ligase: paaK (T8T21_00380).
2) Phenylacetyl-CoA <=> 2-(1,2-Epoxy-1,2-dihydrophenyl)acetyl-CoA. Phenylacetyl-CoA + Oxygen + NADPH + H+ <=> 2-(1,2-Epoxy-1,2-dihydrophenyl)acetyl-CoA + H2O + NADP+ (R09838, EC 1.14.13.149). Catalysed by ring-1,2-phenylacetyl-CoA epoxidase subunit PaaA: paaA (T8T21_00370); ring-1,2-phenylacetyl-CoA epoxidase subunit PaaB: paaB (T8T21_00365); ring-1,2-phenylacetyl-CoA epoxidase subunit PaaC: paaC (T8T21_00360); ring-1,2-phenylacetyl-CoA epoxidase subunit PaaD: paaD (T8T21_00355); ring-1,2-phenylacetyl-CoA epoxidase subunit PaaE: T8T21_00350.
